One subsystem of EMBL GEMs Kytococcus sedentarius DSM 20547, a genome-scale metabolic model of Kytococcus sedentarius DSM 20547: 50 reactions and 20 genes.
The model file names no subsystems; reactions are grouped by the subsystem or pathway that their identifiers have in BiGG, VMH, KEGG or MetaCyc, so a group may be only a fragment of its pathway.

1. Acetyl-CoA acyltransferase (hexadecanoyl-CoA), (r)
   3-Oxooctadecanoyl-CoA + CoA <-> Acetyl-CoA + Palmitoyl-CoA (n-C16:0CoA)  (cytosol)
   Genes: WP_015780050.1

2. Acetyl-CoA C-acetyltransferase, EC 2.3.1.9
   2 Acetyl-CoA <-> Acetoacetyl-CoA + CoA  (cytosol)
   Genes: WP_012802404.1 or WP_015780050.1 or WP_015780230.1

3. 3-hydroxyacyl-CoA dehydrogenase (acetoacetyl-CoA), EC 1.1.1.35
   Acetoacetyl-CoA + H+ + NADH <-> (S)-3-Hydroxybutanoyl-CoA + NAD+  (cytosol)
   Genes: WP_015779757.1 or WP_081439885.1

4. 3-hydroxyacyl-CoA dehydratase (3-hydroxybutanoyl-CoA), EC 4.2.1.55
   (S)-3-Hydroxybutanoyl-CoA <-> Crotonoyl-CoA + H2O  (cytosol)
   Genes: WP_012802419.1 or WP_081439822.1

5. Acyl-CoA dehydrogenase (butanoyl-CoA), EC 1.3.99.3
   Butanoyl-CoA + FAD <-> Crotonoyl-CoA + FADH2  (cytosol)
   Genes: WP_015780107.1 or LG285_RS12000 [WP_015780521_1]

6. 3-hydroxyacyl-CoA dehydrogenase (acetoacetyl-CoA), EC 1.1.1.35
   (S)-3-Hydroxybutanoyl-CoA + NAD+ -> Acetoacetyl-CoA + H+ + NADH  (cytosol)
   Genes: WP_015780108.1

7. 3-ketoacyl-CoA thiolase, EC 2.3.1.9
   Acetoacetyl-CoA + CoA -> 2 Acetyl-CoA  (cytosol)
   Genes: WP_015780050.1

8. Acetyl-CoA C-acyltransferase (butanoyl-CoA) (r), EC 2.3.1.9
   Acetyl-CoA + Butanoyl-CoA <-> 3-Oxohexanoyl-CoA + CoA  (cytosol)
   Genes: WP_012802186.1 or WP_015780050.1

9. 3-hydroxyacyl-CoA dehydrogenase (3-oxohexanoyl-CoA), EC 1.1.1.35
   3-Oxohexanoyl-CoA + H+ + NADH <-> (S)-3-Hydroxyhexanoyl-CoA + NAD+  (cytosol)
   Genes: WP_015779757.1 or WP_081439885.1

10. 3-hydroxyacyl-CoA dehydratase (3-hydroxyhexanoyl-CoA), EC 4.2.1.74
   (S)-3-Hydroxyhexanoyl-CoA <-> H2O + Trans-Hex-2-enoyl-CoA  (cytosol)
   Genes: WP_012802306.1 or WP_012802419.1 or WP_081439822.1

11. Acyl-CoA dehydrogenase (hexanoyl-CoA), EC 1.3.99.3
   FAD + Hexanoyl-CoA (n-C6:0CoA) <-> FADH2 + Trans-Hex-2-enoyl-CoA  (cytosol)
   Genes: WP_015780107.1 or LG285_RS12000 [WP_015780521_1]

12. 3-hydroxyacyl-CoA dehydrogenase (3-oxohexanoyl-CoA), EC 1.1.1.35
   (S)-3-Hydroxyhexanoyl-CoA + NAD+ -> 3-Oxohexanoyl-CoA + H+ + NADH  (cytosol)
   Genes: WP_015780108.1

13. Acetyl-CoA C-acyltransferase (hexanoyl-CoA) (r), EC 2.3.1.9
   Acetyl-CoA + Hexanoyl-CoA (n-C6:0CoA) <-> 3-Oxooctanoyl-CoA + CoA  (cytosol)
   Genes: WP_012802186.1 or WP_015780050.1

14. 3-hydroxyacyl-CoA dehydrogenase (3-oxooctanoyl-CoA), EC 1.1.1.35
   3-Oxooctanoyl-CoA + H+ + NADH <-> (S)-3-Hydroxyoctanoyl-CoA + NAD+  (cytosol)
   Genes: WP_015779757.1 or WP_081439885.1

15. 3-hydroxyacyl-CoA dehydratase (3-hydroxyoctanoyl-CoA), EC 4.2.1.74
   (S)-3-Hydroxyoctanoyl-CoA <-> H2O + Trans-Oct-2-enoyl-CoA  (cytosol)
   Genes: WP_012802306.1 or WP_012802419.1 or WP_081439822.1

16. Acyl-CoA dehydrogenase (octanoyl-CoA), EC 1.3.99.3
   FAD + Octanoyl-CoA (n-C8:0CoA) <-> FADH2 + Trans-Oct-2-enoyl-CoA  (cytosol)
   Genes: LG285_RS12000 [WP_015780521_1]

17. 3-hydroxyacyl-CoA dehydrogenase (3-oxooctanoyl-CoA), EC 1.1.1.35
   (S)-3-Hydroxyoctanoyl-CoA + NAD+ -> 3-Oxooctanoyl-CoA + H+ + NADH  (cytosol)
   Genes: WP_015780108.1

18. Acetyl-CoA C-acyltransferase (octanoyl-CoA) (r), EC 2.3.1.9
   Acetyl-CoA + Octanoyl-CoA (n-C8:0CoA) <-> 3-Oxodecanoyl-CoA + CoA  (cytosol)
   Genes: WP_012802186.1 or WP_015780050.1

19. 3-hydroxyacyl-CoA dehydrogenase (3-oxodecanoyl-CoA), EC 1.1.1.35
   3-Oxodecanoyl-CoA + H+ + NADH <-> (S)-3-Hydroxydecanoyl-CoA + NAD+  (cytosol)
   Genes: WP_015779757.1 or WP_081439885.1

20. 3-hydroxyacyl-CoA dehydratase (3-hydroxydecanoyl-CoA), EC 4.2.1.74
   (S)-3-Hydroxydecanoyl-CoA <-> Trans-Dec-2-enoyl-CoA + H2O  (cytosol)
   Genes: WP_012802306.1 or WP_012802419.1 or WP_081439822.1

21. Acyl-CoA dehydrogenase (decanoyl-CoA), EC 1.3.99.3
   Decanoyl-CoA (n-C10:0CoA) + FAD <-> Trans-Dec-2-enoyl-CoA + FADH2  (cytosol)
   Genes: LG285_RS12000 [WP_015780521_1]

22. 3-hydroxyacyl-CoA dehydrogenase (3-oxodecanoyl-CoA), EC 1.1.1.35
   (S)-3-Hydroxydecanoyl-CoA + NAD+ -> 3-Oxodecanoyl-CoA + H+ + NADH  (cytosol)
   Genes: WP_015780108.1

23. Acetyl-CoA C-acyltransferase (dodecanoyl-CoA) (r), EC 2.3.1.9
   Acetyl-CoA + Dodecanoyl-CoA (n-C12:0CoA) <-> 3-Oxotetradecanoyl-CoA + CoA  (cytosol)
   Genes: WP_015780050.1

24. 3-hydroxyacyl-CoA dehydrogenase (3-oxotetradecanoyl-CoA), EC 1.1.1.35
   3-Oxotetradecanoyl-CoA + H+ + NADH <-> (S)-3-Hydroxytetradecanoyl-CoA + NAD+  (cytosol)
   Genes: WP_015779757.1 or WP_081439885.1

25. 3-hydroxyacyl-CoA dehydratase (3-hydroxytetradecanoyl-CoA), EC 4.2.1.74
   (S)-3-Hydroxytetradecanoyl-CoA <-> H2O + Trans-Tetradec-2-enoyl-CoA  (cytosol)
   Genes: WP_012802306.1 or WP_012802419.1 or WP_081439822.1

26. Acyl-CoA dehydrogenase (tetradecanoyl-CoA), EC 1.3.99.3
   FAD + Tetradecanoyl-CoA (n-C14:0CoA) <-> FADH2 + Trans-Tetradec-2-enoyl-CoA  (cytosol)
   Genes: LG285_RS12000 [WP_015780521_1]

27. 3-cis-2-trans-enoyl-CoA isomerase, EC 5.3.3.8
   Tetradecenoyl-CoA (n-C14:1CoA) <-> Trans-Tetradec-2-enoyl-CoA  (cytosol)
   Genes: WP_012802419.1 or WP_081439822.1

28. 3-hydroxyacyl-CoA dehydrogenase (3-oxotetradecanoyl-CoA), EC 1.1.1.35
   (S)-3-Hydroxytetradecanoyl-CoA + NAD+ -> 3-Oxotetradecanoyl-CoA + H+ + NADH  (cytosol)
   Genes: WP_015780108.1

29. Acetyl-CoA C-acyltransferase (tetradecanoyl-CoA) (r), EC 2.3.1.9
   Acetyl-CoA + Tetradecanoyl-CoA (n-C14:0CoA) <-> 3-Oxohexadecanoyl-CoA + CoA  (cytosol)
   Genes: WP_012802186.1 or WP_015780050.1

30. 3-hydroxyacyl-CoA dehydrogenase (3-oxohexadecanoyl-CoA), EC 1.1.1.35
   3-Oxohexadecanoyl-CoA + H+ + NADH <-> (S)-3-Hydroxyhexadecanoyl-CoA + NAD+  (cytosol)
   Genes: WP_015779757.1 or WP_081439885.1

31. 3-hydroxyacyl-CoA dehydratase (3-hydroxyhexadecanoyl-CoA), EC 4.2.1.74
   (S)-3-Hydroxyhexadecanoyl-CoA <-> H2O + Trans-Hexadec-2-enoyl-CoA  (cytosol)
   Genes: WP_012802306.1 or WP_012802419.1 or WP_081439822.1

32. Acyl-CoA dehydrogenase (hexadecanoyl-CoA), EC 1.3.99.3
   FAD + Palmitoyl-CoA (n-C16:0CoA) <-> FADH2 + Trans-Hexadec-2-enoyl-CoA  (cytosol)
   Genes: LG285_RS12000 [WP_015780521_1]

33. 3-cis-2-trans-enoyl-CoA isomerase, EC 5.3.3.8
   Hexadecenoyl-CoA (n-C16:1CoA) <-> Trans-Hexadec-2-enoyl-CoA  (cytosol)
   Genes: WP_012802419.1 or WP_081439822.1

34. 3-hydroxyacyl-CoA dehydrogenase (3-oxohexadecanoyl-CoA), EC 1.1.1.35
   (S)-3-Hydroxyhexadecanoyl-CoA + NAD+ -> 3-Oxohexadecanoyl-CoA + H+ + NADH  (cytosol)
   Genes: WP_015780108.1

35. Acetyl-CoA carboxylase, EC 6.4.1.2
   Acetyl-CoA + ATP + Bicarbonate -> ADP + H+ + Malonyl-CoA + Phosphate  (cytosol)
   Genes: WP_012802053.1 and WP_012802303.1

36. Malonyl-CoA-ACP transacylase, EC 2.3.1.86
   Acyl carrier protein + Malonyl-CoA <-> CoA + Malonyl-[acyl-carrier protein]  (cytosol)
   Genes: WP_015779185.1

37. Beta-ketoacyl-ACP synthase, EC 2.3.1.86
   Acetyl-ACP + H+ + Malonyl-[acyl-carrier protein] -> Acyl carrier protein + Acetoacetyl-ACP + CO2  (cytosol)
   Genes: WP_015779182.1 or (WP_012802190.1 and WP_015779182.1)

38. Acetyl-CoA ACP transacylase, EC 2.3.1.86
   Acyl carrier protein + Acetyl-CoA <-> Acetyl-ACP + CoA  (cytosol)
   Genes: WP_012802190.1 or (WP_012802190.1 and LG285_RS05475 [WP_015779183_1])

39. Beta-ketoacyl-ACP synthase (2), EC 2.3.1.180
   Acetyl-CoA + H+ + Malonyl-[acyl-carrier protein] -> Acetoacetyl-ACP + CO2 + CoA  (cytosol)
   Genes: WP_012802190.1 or (WP_012802190.1 and WP_015779182.1)

40. 3-hydroxy-myristoyl-ACP synthesis
   Dodecanoyl-ACP (n-C12:0ACP) + 2 H+ + Malonyl-[acyl-carrier protein] + NADPH -> (R)-3-Hydroxytetradecanoyl-[acyl-carrier protein] + Acyl carrier protein + CO2 + NADP+  (cytosol)
   Genes: (WP_012802014.1 and WP_015779182.1) or (WP_012802014.1 and WP_012802190.1 and WP_015779182.1) or (WP_012802190.1 and WP_015779182.1 and WP_015779914.1)

41. Malonyl-ACP decarboxylase, EC 4.1.1.87
   H+ + Malonyl-[acyl-carrier protein] -> Acetyl-ACP + CO2  (cytosol)
   Genes: WP_015779182.1

42. Acyl-CoA dehydrogenase (dodecanoyl-CoA), EC 1.3.99.3
   Dodecanoyl-CoA (n-C12:0CoA) + FAD -> Trans-Dodec-2-enoyl-CoA + FADH2  (cytosol)
   Genes: LG285_RS12000 [WP_015780521_1]

43. 3-hydroxyacyl-CoA dehydratase (3-hydroxydodecanoyl-CoA), EC 4.2.1.74
   (S)-3-Hydroxydodecanoyl-CoA <-> Trans-Dodec-2-enoyl-CoA + H2O  (cytosol)
   Genes: WP_012802419.1 or WP_081439822.1

44. Acyl-CoA dehydrogenase (octadecanoyl-CoA)
   FAD + Stearoyl-CoA (n-C18:0CoA) <-> FADH2 + Trans-Octadec-2-enoyl-CoA  (cytosol)
   Genes: LG285_RS12000 [WP_015780521_1]

45. 3-cis-2-trans-enoyl-CoA isomerase, EC 5.3.3.8
   Octadecenoyl-CoA (n-C18:1CoA) <-> Trans-Octadec-2-enoyl-CoA  (cytosol)
   Genes: WP_012802419.1 or WP_081439822.1

46. 3-hydroxyacyl-CoA dehydratase (3-hydroxyoctadecanoyl-CoA), EC 4.2.1.134
   (S)-3-Hydroxyoctadecanoyl-CoA <-> H2O + Trans-Octadec-2-enoyl-CoA  (cytosol)
   Genes: WP_012802419.1 or WP_081439822.1

47. 3-hydroxyacyl-CoA dehydrogenase (3-oxooctadecanoyl-CoA), peroxisomal, EC 1.1.1.35
   3-Oxooctadecanoyl-CoA + H+ + NADH <-> (S)-3-Hydroxyoctadecanoyl-CoA + NAD+  (cytosol)
   Genes: WP_015779757.1 or WP_081439885.1

48. Acetyl-CoA C-acyltransferase (decanoyl-CoA) (r), EC 2.3.1.9
   3-Oxododecanoyl-CoA + CoA -> Acetyl-CoA + Decanoyl-CoA (n-C10:0CoA)  (cytosol)
   Genes: WP_015780050.1

49. 3-hydroxyacyl-CoA dehydrogenase (3-oxododecanoyl-CoA), EC 1.1.1.35
   3-Oxododecanoyl-CoA + H+ + NADH <-> (S)-3-Hydroxydodecanoyl-CoA + NAD+  (cytosol)
   Genes: WP_015779757.1 or WP_081439885.1

50. 3-hydroxyacyl-CoA dehydrogenase (3-oxododecanoyl-CoA), EC 1.1.1.35
   (S)-3-Hydroxydodecanoyl-CoA + NAD+ -> 3-Oxododecanoyl-CoA + H+ + NADH  (cytosol)
   Genes: WP_015780108.1

Subsystem: Membrane Lipid Metabolism